One subsystem of Path2Models BMID000000142070, a genome-scale metabolic model of Halobacteroides halobius (strain ATCC 35273 / DSM 5150 / MD-1): 5 reactions and 11 genes.
The model assigns no subsystems; reactions are grouped by the KEGG pathway of their KEGG reaction, so a group may be only a fragment of its pathway. Arrows are two-way because the pipeline did not curate directions.

1. Acetyl-CoA:acetyl-CoA C-acetyltransferase, EC 2.3.1.16, 2.3.1.9
   CoA + acetoacetyl-CoA(4-) <=> 2 acetyl-CoA(4-)  (intracellular)
   Genes: Halha_0240

2. pyruvate:ferredoxin 2-oxidoreductase (CoA-acetylating), EC 1.2.7.-, 1.2.7.1
   H(+) + CO(2) + reduced ferredoxin + acetyl-CoA(4-) <=> CoA + oxidized ferredoxin + pyruvate  (intracellular)
   Genes: Halha_0051 or Halha_0052 or Halha_0053 or Halha_0054 or Halha_2594 or Halha_0049

3. pyruvate:pyruvate acetaldehydetransferase (decarboxylating), EC 2.2.1.6, 4.1.3.18
   H(+) + 2 pyruvate <=> CO(2) + 2-acetyllactate  (intracellular)
   Genes: Halha_0243 or Halha_0244

4. Acetyl-CoA:formate C-acetyltransferase, EC 1.97.1.4, 2.3.1.54
   CoA + pyruvate <=> acetyl-CoA(4-) + formate  (intracellular)
   Genes: Halha_2594 or Halha_0051 or Halha_0052 or Halha_0053 or Halha_0054

5. butanal:NAD+ oxidoreductase (CoA-acylating), EC 1.2.1.10, 1.2.1.57
   H(+) + NADH(2-) + butanoyl-CoA <=> butanal + CoA + NAD(+)  (intracellular)
   Genes: Halha_0037 or Halha_1027

Genes: Halha_0051, Halha_0052, Halha_0053, Halha_0054, Halha_2594, Halha_0049, Halha_0240, Halha_0243, Halha_0244, Halha_0037, Halha_1027

Subsystem: Butanoate metabolism